trans-caffeate degradation (aerobic) in an organism or community that the file does not name
Subsystem of C_beijerinckii_13821 (DriesClose/Validation-PaRMMoSaHN), a genome-scale metabolic model of an organism or community that the file does not name. It holds 3 reactions and 4 genes.

reaction | equation | compartment | EC | gene rule | PMID
Ferulate:CoA ligase (AMP-forming) | ATP + CoA + Ferulate → PPi + H+ + AMP + Feruloyl-CoA | cytosol | 6.2.1.34 | EGBHEG_01720 | -
vanillin:NAD oxidoreductase | H2O + NAD + Vanillin → 2 H+ + NADH + Vanillate | cytosol | 1.2.1.67 | EGBHEG_04120 or EGBHEG_26430 or EGBHEG_26450 | -
Vanillin: NAD oxidoreductase (34dhbald) | H2O + NAD + Protocatechualdehyde ⇌ H+ + NADH + Protocatechuate | cytosol | 1.2.1.67 | EGBHEG_04120 or EGBHEG_26430 or EGBHEG_26450 | -

Genes: EGBHEG_01720, EGBHEG_04120, EGBHEG_26430, EGBHEG_26450